Vitamin B6 metabolism in Bacillus cereus H3081 97
Subsystem of AGORA2 Bacillus cereus H3081 97, a genome-scale metabolic model of Bacillus cereus H3081 97, version 2.01. It holds 10 reactions and 10 genes.

- D-Erythrose 4-phosphate + H2O + NAD+ ⇌ 4-Phospho-D-erythronate + 2 H+ + NADH in the cytosol. Erythrose 4-phosphate dehydrogenase (EC 1.2.1.72), encoded by BCH308197_RS16235. MetaNetX MNXR1822.
- Glyceraldehyde 3-phosphate + L-glutamine + D-ribulose 5-phosphate(2-) → L-glutamate + 3 H2O + H+ + phosphate + Pyridoxal 5-phosphate in the cytosol. Pyridoxine biosynthesis glutamine amidotransferase (EC 2.4.2.-), encoded by BCH308197_RS25685 or BCH308197_RS25690. MetaNetX MNXR79873.
- L-glutamate + 2-Oxo-3-hydroxy-4-phosphobutanoate ⇌ 2-Oxoglutarate + O-Phospho-4-hydroxy-L-threonine in the cytosol. O-Phospho-4-hydroxy-L-threonine:2-oxoglutarate aminotransferase (EC 2.6.1.52), encoded by BCH308197_RS05995. MetaNetX MNXR32039.
- H2O + O-Phospho-4-hydroxy-L-threonine → 4-Hydroxy-L-threonine + phosphate in the cytosol. 4-Hydroxy-L-threonine synthase (EC 4.2.3.1), encoded by WP_000276448.1 or BCH308197_RS20785. MetaNetX MNXR239.
- ATP + Pyridoxamine → ADP + H+ + Pyridoxamine 5-phosphate in the cytosol. Pyridoxamine Kinase (EC 2.7.1.35), encoded by BCH308197_RS19125 or BCH308197_RS20780 or WP_001993705.1. Rhea 25107; KEGG R02493; MetaNetX MNXR103357.
- H2O + O2 + Pyridoxamine 5-phosphate → Hydrogen peroxide + Ammonium + Pyridoxal 5-phosphate in the cytosol. Pyridoxamine 5-Phosphate Oxidase (EC 1.4.3.5), encoded by BCH308197_RS24440. MetaNetX MNXR84084.
- ATP + Pyridoxal → ADP + H+ + Pyridoxal 5-phosphate in the cytosol. Pyridoxal Kinase (EC 2.7.1.35), encoded by BCH308197_RS19125 or BCH308197_RS20780 or WP_001993705.1. Rhea 10227; KEGG R00174; MetaNetX MNXR103361.
- ATP + Pyridoxine → ADP + H+ + Pyridoxine 5-phosphate in the cytosol. Pyridoxine Kinase (EC 2.7.1.35), encoded by BCH308197_RS19125 or BCH308197_RS20780 or WP_001993705.1. Rhea 25111; KEGG R01909; MetaNetX MNXR103362.
- O2 + Pyridoxine 5-phosphate → Hydrogen peroxide + Pyridoxal 5-phosphate in the cytosol. Pyridoxine 5-Phosphate Oxidase (EC 1.4.3.5), encoded by BCH308197_RS24440. MetaNetX MNXR4138.
- NAD+ + Pyridoxine 5-phosphate → H+ + NADH + Pyridoxal 5-phosphate in the cytosol. pyridoxine 5-phosphate oxidase (anaerboic (EC 1.4.3.5), no gene assigned.

Genes: WP_000276448.1, BCH308197_RS20785, BCH308197_RS16235, BCH308197_RS05995, BCH308197_RS24440, BCH308197_RS25685, BCH308197_RS25690, BCH308197_RS19125, BCH308197_RS20780, WP_001993705.1